Lipopolysaccharide biosynthesis in Fusobacterium nucleatum
Subsystem of 851.301 (emmamglass/Bacterial_Pathogens_GENRE_Database), a genome-scale metabolic model of Fusobacterium nucleatum. It holds 17 reactions and 24 genes.
The model file names no subsystems; reactions are grouped by the subsystem or pathway that their identifiers have in BiGG, VMH, KEGG or MetaCyc, so a group may be only a fragment of its pathway.
Gene identifiers with a prefix, such as fhw:RN87_03155, appear to be sequence matches in KEGG and can belong to other species.

1. D-glycero-D-manno-hepose 1-phosphate adenyltransferase (rxn13940_c), EC 2.7.7.70
   D-Glycero-D-manno-heptose1-phosphate + ATP => ADP-D-glycero-D-manno-heptose + PPi  (cytosol)
   Genes: fhw:RN87_03155 or fhw:RN87_06740

2. ADP-D-glycero-D-manno-heptose 6-epimerase (rxn03511_c), EC 5.1.3.20
   ADP-D-glycero-D-manno-heptose <=> ADP-L-glycero-D-manno-heptose  (cytosol)
   Genes: fnc:HMPREF0946_01299

3. Udp-2,3-Bis(3-Hydroxytetradecanoyl)Glucosamine:2,3-Bis-(3-Hydroxytetradecanoyl)-Alpha-D-Glucosaminyl-1-Phosphate 2,3-Bis(3-Hydroxytetradecanoyl)-Glucosaminyltransferase (rxn03159_c), EC 2.4.1.182
   Lipid X + UDP-2,3-bis(3-hydroxytetradecanoyl)glucosamine <=> Lipid A disaccharide + UDP  (cytosol)
   Genes: fhw:RN87_05985 or bacc:BRDCF_p905 or hmc:HYPMC_2860

4. Lipid-A 4'-Kinase (rxn27286_c), EC 2.7.1.130
   Lipid A disaccharide + ATP <=> ADP + H+ + Lipid IV(A)  (cytosol)
   Genes: paeu:BN889_03330 or fhw:RN87_08870

5. Cmp-3-Deoxy-D-Manno-Oct-2-Ulosonate:Lipid Iva 3-Deoxy-D-Manno-Oct-2-Ulosonate Transferase (rxn03182_c), EC 2.4.99.12
   Lipid IV(A) + CMP-KDO <=> KDO-lipid IV(A) + CMP + H+  (cytosol)
   Genes: aace:A0U92_05830 or hor:Hore_18890 or hhl:Halha_2401 or vai:BU251_00985

6. Cmp-3-Deoxy-D-Manno-Oct-2-Ulosonate:(Kdo)-Lipid Iva 3-Deoxy-D-Manno-Oct-2-Ulosonate Transferase (rxn03439_c), EC 2.4.99.13
   CMP-KDO + KDO-lipid IV(A) <=> kdo2-lipid iva + CMP + H+  (cytosol)
   Genes: aace:A0U92_05830 or hor:Hore_18890 or hhl:Halha_2401 or vai:BU251_00985

7. LAUROYLACYLTRAN-RXN (rxn20026_c), EC 2.3.1.-, 2.3.1.241
   Dodecanoyl-ACP + kdo2-lipid iva <=> Lauroyl-KDO2-lipid IV(A) + ACP  (cytosol)
   Genes: fhw:RN87_08025 or fhw:RN87_07935

8. Endotoxin Synthesis (myristoyl transferase) (rxn06848_c), EC 2.3.1.-
   kdo2-lipid a + ACP <=> Lauroyl-KDO2-lipid IV(A) + Myristoyl-ACP  (cytosol)
   Genes: btrh:F543_17070

9. (3R)-3-Hydroxymyristoyl-[Acyl-Carrier Protein]:Udp-3-O-[(3R)-3-Hydroxymyristoyl]-Alpha-D-Glucosamine N-Acetyltransferase (rxn06723_c), EC 2.3.1.191
   UDP-2,3-bis(3-hydroxytetradecanoyl)glucosamine + ACP <=> UDP-3-O-(beta-hydroxymyristoyl)-D-glucosamine + HMA  (cytosol)
   Genes: fhw:RN87_03700 or fhw:RN87_00955 or fus:HMPREF0409_01484

10. LpxC deacetylase (rxn31098_c), EC 3.5.1.108
   H2O + UDP-3-O-(beta-hydroxymyristoyl)-N-acetylglucosamine <=> Acetate + UDP-3-O-(beta-hydroxymyristoyl)-D-glucosamine  (cytosol)
   Genes: fhw:RN87_05965

11. (R)-3-Hydroxytetradecanoly-[Acyl-Carrier-Protein]:Udp-N-Acetyl-Glucosamine 3-O-(3-Hydroxytetradecanoyl)Transferase (rxn06729_c), EC 2.3.1.129
   UDP-N-acetylglucosamine + H+ + HMA <=> UDP-3-O-(beta-hydroxymyristoyl)-N-acetylglucosamine + ACP  (cytosol)
   Genes: fhw:RN87_05975

12. sedoheptulose 7-phosphate isomerase (rxn13947_c), EC 5.3.1.28
   Sedoheptulose7-phosphate <=> D-Glycero-D-manno-heptose7-phosphate  (cytosol)
   Genes: fhw:RN87_05535

13. D-glycero-D-manno-heptose 7-phosphate kinase (rxn13941_c), EC 2.7.1.167
   D-Glycero-D-manno-heptose7-phosphate + ATP <=> D-Glycero-D-manno-heptose1-7-bisphosphate + ADP + H+  (cytosol)
   Genes: fhw:RN87_03155

14. D-glycero-alpha-D-manno-heptose 7-phosphate aldose-ketose-isomerase (rxn16611_c), EC 5.3.1.28
   Sedoheptulose7-phosphate <=> (5R)-5-[(1R)-1-hydroxy-2-(phosphonatooxy)ethyl]-alpha-D-lyxopyranose  (cytosol)
   Genes: fhw:RN87_05535

15. 2-Dehydro-3-deoxy-D-octonate-8-phosphate (rxn32365_c), EC 2.5.1.55, 4.1.2.16
   H2O + Phosphoenolpyruvate + D-Arabinose5-phosphate => 3-Deoxy-D-manno-octulosonate8-phosphate + Phosphate  (cytosol)
   Genes: fpd:CTM68_02330

16. 3-Deoxy-Manno-Octulosonate-8-Phosphatase (rxn32076_c), EC 3.1.3.45
   H2O + 3-Deoxy-D-manno-octulosonate8-phosphate => Phosphate + KDO  (cytosol)
   Genes: fnu:FN0213

17. CTP:3-deoxy-D-manno-octulosonate cytidylyltransferase (rxn02405_c), EC 2.7.7.38
   KDO + CTP => CMP-KDO + PPi + H+  (cytosol)
   Genes: fnu:FN0807